One subsystem of Lahtvee2016 - Automatically generated model for S. cerevisiae - osmo600_1 (BioModels MODEL1511100015), a genome-scale metabolic model of Saccharomyces cerevisiae: 18 reactions.

1. Choline kinase, EC 2.7.1.32
   ATP + choline => ADP + choline phosphate  (cytosol)

2. Choline-phosphate cytidylyltransferase, EC 2.7.7.15
   choline phosphate + CTP => CDP-choline + diphosphate  (cytosol)

3. Cholinephosphotransferase 1, EC 2.7.8.2
   CDP-choline + diglycerides => CMP + phosphatidylcholines  (cytosol)

4. Inositol-3-phosphate synthase, EC 5.5.1.4
   alpha-D-glucose 6-phosphate => 1D-myo-inositol 3-phosphate  (cytosol)

5. Inositol monophosphatase 1, EC 3.1.3.25
   1D-myo-inositol 3-phosphate + H2O => myo-inositol + phosphate  (cytosol)

6. CDP-diacylglycerol--inositol 3-phosphatidyltransferase, EC 2.7.8.11
   myo-inositol + CDP-diacylglycerol => CMP + 1-phosphatidyl-1D-myo-inositols  (cytosol)

7. Phosphatidylinositol 4-kinase STT4, EC 2.7.1.67
   ATP + 1-phosphatidyl-1D-myo-inositols => ADP + 1-phosphatidyl-1D-myo-inositol 4-phosphates  (cytosol)

8. Inositol-1,4,5-trisphosphate 5-phosphatase 3, EC 3.1.3.36
   H2O + 1-phosphatidyl-1D-myo-inositol 4-phosphates => phosphate + 1-phosphatidyl-1D-myo-inositols  (cytosol)

9. Probable phosphatidylinositol-4-phosphate 5-kinase MSS4, EC 2.7.1.68
   ATP + 1-phosphatidyl-1D-myo-inositol 4-phosphates => ADP + 1-phosphatidyl-1D-myo-inositol 4,5-bisphosphates  (cytosol)

10. Probable 1-acyl-sn-glycerol-3-phosphate acyltransferase, EC 2.3.1.51
   acyl-sn-glycerol 3-phosphates + acyl CoAs => coenzyme A + phosphatidate  (cytosol)

11. Phosphatidate cytidylyltransferase, EC 2.7.7.41
   CTP + phosphatidate <=> diphosphate + CDP-diacylglycerol  (cytosol)

12. CDP-diacylglycerol--serine O-phosphatidyltransferase, EC 2.7.8.8
   L-serine + CDP-diacylglycerol <=> CMP + phosphatidylserine  (cytosol)

13. Phosphatidylserine decarboxylase proenzyme 2, EC 4.1.1.65
   phosphatidylserine => CO2 + phosphatidylethanolamines  (cytosol)

14. Phosphatidylethanolamine N-methyltransferase, EC 2.1.1.17
   S-adenosyl-L-methionine + phosphatidylethanolamines => S-adenosyl-L-homocysteine + phosphatidyl-N-methylethanolamine  (cytosol)

15. Methylene-fatty-acyl-phospholipid synthase, EC 2.1.1.16
   S-adenosyl-L-methionine + phosphatidyl-N-methylethanolamine => S-adenosyl-L-homocysteine + phosphatidyl-N-dimethylethanolamine  (cytosol)

16. Methylene-fatty-acyl-phospholipid synthase, EC 2.1.1.16
   S-adenosyl-L-methionine + phosphatidyl-N-dimethylethanolamine => S-adenosyl-L-homocysteine + phosphatidylcholines  (cytosol)

17. Choline/ethanolaminephosphotransferase 1, EC 2.7.8.1
   CDP-ethanolamine + diglycerides <=> CMP + phosphatidylethanolamines  (cytosol)

18. Diacylglycerol pyrophosphate phosphatase 1, EC 3.1.3.-
   H2O + phosphatidate => phosphate + diglycerides  (cytosol)

Subsystem: Phospholipid biosynthesis